A KEGG organism pathway
Organism: Tachysurus vachellii (Eukaryotes > Animals > Fishes > Siluriformes) (part 11 of 14)
Projected from a reference pathway through KEGG orthologs, so not all of it need apply to this organism.

Further reactions:
(S)-4-Hydroxymandelonitrile <=> Dhurrin. Dhurrin + H2O <=> (S)-4-Hydroxymandelonitrile + beta-D-Glucose (R10035, EC 3.2.1.21). Catalysed by beta-glucosidase: gba3.
Sphinganine <=> Sphinganine 1-phosphate. ATP + Sphinganine <=> ADP + Sphinganine 1-phosphate (R02976, EC 2.7.1.91). Catalysed by sphingosine kinase: 132842163, 132845010, sphk2.
Sphinganine 1-phosphate <=> Ethanolamine phosphate. Sphinganine 1-phosphate <=> Ethanolamine phosphate + Hexadecanal (R02464, EC 4.1.2.27). Catalysed by sphinganine-1-phosphate aldolase: sgpl1.
Ethanolamine phosphate <=> Acetaldehyde. Ethanolamine phosphate + H2O <=> Acetaldehyde + Ammonia + Orthophosphate (R00748, EC 4.2.3.2). Catalysed by ethanolamine-phosphate phospho-lyase: etnppl (132848552).
Sphinganine <=> Dihydroceramide. Dihydroceramide + H2O <=> Fatty acid + Sphinganine (R06518, EC 3.5.1.23). Catalysed by dihydroceramidase: acer3 (132863291); acid ceramidase: asah1b, asah1a; neutral ceramidase: asah2.
Sphinganine <=> Sphinganine 1-phosphate. Sphinganine 1-phosphate + H2O <=> Sphinganine + Orthophosphate (R06520, EC 3.1.3.4). Catalysed by phospholipid phosphatase: plpp3, plpp2a, 132849085, plpp1b, plpp1a, ppap2d; sphingosine-1-phosphate phosphatase 1: sgpp1a (132843325), sgpp1b (132846901); sphingosine-1-phosphate phosphotase 2: sgpp2 (132858016).
Phytosphingosine <=> Phytoceramide. Phytoceramide + H2O <=> Fatty acid + Phytosphingosine (R06528, EC 3.5.1.23). Catalysed by acid ceramidase: asah1b, asah1a; neutral ceramidase: asah2.
N-Acylsphingosine <=> Ceramide 1-phosphate. ATP + N-Acylsphingosine <=> ADP + Ceramide 1-phosphate (R01495, EC 2.7.1.138). Catalysed by ceramide kinase: cerk (132858709), zgc:158263 (132862831).
N-Acylsphingosine <=> Sphingosine. Acyl-CoA + Sphingosine <=> CoA + N-Acylsphingosine (R01496, EC 2.3.1.291, 2.3.1.297, 2.3.1.298, 2.3.1.299). Catalysed by sphingoid base N-stearoyltransferase: cers1; sphingoid base N-palmitoyltransferase: cers5, cers6; very-long-chain ceramide synthase: cers2a, cers4b, cers2b, cers4a; very-long-chain ceramide synthase / ultra-long-chain ceramide synthase: cers3b, cers3a.
Sphingosine <=> Psychosine. UDP-alpha-D-galactose + Sphingosine <=> UDP + Psychosine (R01928, EC 2.4.1.47). Catalysed by ceramide galactosyltransferase: ugt8.
Sphingosine <=> Sphingosine 1-phosphate. Sphingosine 1-phosphate + H2O <=> Sphingosine + Orthophosphate (R06521, EC 3.1.3.4). Catalysed by phospholipid phosphatase: plpp3, plpp2a, 132849085, plpp1b, plpp1a, ppap2d; sphingosine-1-phosphate phosphatase 1: sgpp1a, sgpp1b; sphingosine-1-phosphate phosphotase 2: sgpp2.
Sphingosine <=> Psychosine. Psychosine + H2O <=> D-Galactose + Sphingosine (R13179, EC 3.2.1.46). Catalysed by galactosylceramidase: galca (132843136), galcb (132852945).
N-Acylsphingosine <=> Glucosylceramide. Glucosylceramide + H2O <=> D-Glucose + N-Acylsphingosine (R01498, EC 3.2.1.45). Catalysed by glucosylceramidase: gba1 (132845960); non-lysosomal glucosylceramidase: gba2 (132848877).
N-Acylsphingosine <=> Sphingomyelin. Sphingomyelin + H2O <=> N-Acylsphingosine + Choline phosphate (R02541, EC 3.1.4.12). Catalysed by sphingomyelin phosphodiesterase: smpd1 (132862961); sphingomyelin phosphodiesterase 2: smpd2b (132844633); sphingomyelin phosphodiesterase 3: smpd5 (132840103), smpd3 (132856223); sphingomyelin phosphodiesterase 4: smpd4 (132859739); ectonucleotide pyrophosphatase/phosphodiesterase family member 7: 132842586, zgc:153896 (132843070), 132859328.
N-Acylsphingosine <=> Galactosylceramide. Galactosylceramide + H2O <=> D-Galactose + N-Acylsphingosine (R03617, EC 3.2.1.46). Catalysed by galactosylceramidase: galca, galcb.
Galactosylceramide <=> GM4. Galactosylceramide + N-Acetylneuraminate <=> GM4 + H2O (R04018, EC 3.2.1.18). Catalysed by sialidase-1: neu1 (132842748); sialidase-2/3/4: neu4 (132848692), 132860462, 132860464, 132861407, 132861409, 132861470, 132861472, 132861481.
Galactosylceramide <=> Sulfatide. Sulfatide + H2O <=> Galactosylceramide + Sulfate (R04856, EC 3.1.6.8). Catalysed by arylsulfatase A: arsa (132851394).
N-Acylsphingosine <=> Ceramide 1-phosphate. Ceramide 1-phosphate + H2O <=> N-Acylsphingosine + Orthophosphate (R06522, EC 3.1.3.4). Catalysed by phospholipid phosphatase: plpp3, plpp2a, 132849085, plpp1b, plpp1a, ppap2d; sphingosine-1-phosphate phosphatase 1: sgpp1a, sgpp1b; sphingosine-1-phosphate phosphotase 2: sgpp2.
N-Acylsphingosine <=> Sphingomyelin. N-Acylsphingosine + Phosphatidylcholine <=> Sphingomyelin + 1,2-Diacyl-sn-glycerol (R08969, EC 2.7.8.27). Catalysed by sphingomyelin synthase / ceramide phosphoethanolamine synthase / phosphatidylethanolamine phospholipase C: sgms1b (132841593), sgms2a (132846740), sgms1a (132851942).
S-(Hydroxymethyl)glutathione <=> S-Formylglutathione. S-(Hydroxymethyl)glutathione + NAD+ <=> S-Formylglutathione + NADH + H+ (R06983, EC 1.1.1.284). Catalysed by S-(hydroxymethyl)glutathione dehydrogenase / alcohol dehydrogenase: 132847179, adh5, 132856394, 132856395.
S-Formylglutathione <=> Formate. S-Formylglutathione + H2O <=> Formate + Glutathione (R00527, EC 3.1.2.12). Catalysed by S-formylglutathione hydrolase: esd (132849793).
(GlcNAc)2 (Man)5 (Asn)1 <=> (GlcNAc)3 (Man)5 (Asn)1. UDP-N-acetyl-D-glucosamine + G00012 <=> UDP + G00013 (R05983, EC 2.4.1.101). Catalysed by alpha-1,3-mannosyl-glycoprotein beta-1,2-N-acetylglucosaminyltransferase: mgat1b (132842759), mgat1a (132858147).
(GalNAc)2 (GlcA)1 (S)2 <=> DWA-2. G12336 + H2O <=> DWA-2 + N-Acetylgalactosamine 4-sulfate (R07825, EC 3.2.1.35). Catalysed by hyaluronoglucosaminidase: hyal2b, hyal2a, hyal1, si:dkey-72l14.3, hyal3, spam1, 132857199, 132857499.
Molybdoenzyme molybdenum cofactor <=> Thio-molybdenum cofactor. Molybdoenzyme molybdenum cofactor + L-Cysteine + Reduced acceptor + H+ <=> Thio-molybdenum cofactor + L-Alanine + H2O + Acceptor (R11583, EC 2.8.1.9). Catalysed by molybdenum cofactor sulfurtransferase: mocos (132847251).
Dopamine <=> 3,4-Dihydroxyphenylacetaldehyde. Dopamine + H2O + Oxygen <=> 3,4-Dihydroxyphenylacetaldehyde + Ammonia + Hydrogen peroxide (R04300, EC 1.4.3.21, 1.4.3.4). Catalysed by monoamine oxidase: maoa, si:ch211-127i16.2; primary-amine oxidase: aoc2.
Dopamine <=> 3-Methoxytyramine. S-Adenosyl-L-methionine + Dopamine <=> S-Adenosyl-L-homocysteine + 3-Methoxytyramine (R04301, EC 2.1.1.6). Catalysed by catechol O-methyltransferase: comta (132853437), 132855524, tomt (132858132).
3-Methoxytyramine <=> 3-Methoxy-4-hydroxyphenylacetaldehyde. 3-Methoxytyramine + H2O + Oxygen <=> 3-Methoxy-4-hydroxyphenylacetaldehyde + Hydrogen peroxide + Ammonia (R04890, EC 1.4.3.4). Catalysed by monoamine oxidase: maoa, si:ch211-127i16.2.
3-Methoxy-4-hydroxyphenylacetaldehyde <=> Homovanillate. 3-Methoxy-4-hydroxyphenylacetaldehyde + NAD+ + H2O <=> Homovanillate + NADH + H+ (R04888, EC 1.2.1.5). Catalysed by aldehyde dehydrogenase (NAD(P)+): aldh3b1.
Homovanillate <=> 3,4-Dihydroxyphenylacetate. S-Adenosyl-L-methionine + 3,4-Dihydroxyphenylacetate <=> S-Adenosyl-L-homocysteine + Homovanillate (R03304, EC 2.1.1.6). Catalysed by catechol O-methyltransferase: comta, 132855524, tomt.
3-Methoxy-4-hydroxyphenylacetaldehyde <=> Homovanillate. 3-Methoxy-4-hydroxyphenylacetaldehyde + NADP+ + H2O <=> Homovanillate + NADPH + H+ (R04889, EC 1.2.1.5). Catalysed by aldehyde dehydrogenase (NAD(P)+): aldh3b1.
gamma-L-Glutamyl-L-cysteine <=> 5-Oxoproline + L-Cysteine (R02743, EC 4.3.2.9). Catalysed by gamma-glutamylcyclotransferase: ggcta (132863926).
5-Oxoproline <=> L-Glutamate. ATP + 5-Oxoproline + 2 H2O <=> ADP + Orthophosphate + L-Glutamate (R00251, EC 3.5.2.9). Catalysed by 5-oxoprolinase (ATP-hydrolysing): oplah (132840893).
Propanoate <=> Propanoyl-CoA. ATP + Propanoate + CoA <=> AMP + Diphosphate + Propanoyl-CoA (R00925, EC 6.2.1.1, 6.2.1.17). Catalysed by acetyl-CoA synthetase: acss2l, acss1, acss2; propionyl-CoA synthetase: acss3 (132859102).
D-Tagatose 6-phosphate <=> D-Tagatose 1,6-bisphosphate. D-Tagatose 6-phosphate + ATP <=> D-Tagatose 1,6-bisphosphate + ADP (R03236, EC 2.7.1.11). Catalysed by 6-phosphofructokinase 1: pfkpa, pfkla, pfklb, pfkma.
D-Tagatose 6-phosphate <=> D-Tagatose 1,6-bisphosphate. CTP + D-Tagatose 6-phosphate <=> CDP + D-Tagatose 1,6-bisphosphate (R03237, EC 2.7.1.11). Catalysed by 6-phosphofructokinase 1: pfkpa, pfkla, pfklb, pfkma.
D-Tagatose 6-phosphate <=> D-Tagatose 1,6-bisphosphate. UTP + D-Tagatose 6-phosphate <=> UDP + D-Tagatose 1,6-bisphosphate (R03238, EC 2.7.1.11). Catalysed by 6-phosphofructokinase 1: pfkpa, pfkla, pfklb, pfkma.
D-Tagatose 6-phosphate <=> D-Tagatose 1,6-bisphosphate. ITP + D-Tagatose 6-phosphate <=> IDP + D-Tagatose 1,6-bisphosphate (R03239, EC 2.7.1.11). Catalysed by 6-phosphofructokinase 1: pfkpa, pfkla, pfklb, pfkma.
D-myo-Inositol 1,4,5-trisphosphate <=> 1D-myo-Inositol 1,4-bisphosphate. D-myo-Inositol 1,4,5-trisphosphate + H2O <=> 1D-myo-Inositol 1,4-bisphosphate + Orthophosphate (R03394, EC 3.1.3.56). Catalysed by inositol polyphosphate 5-phosphatase INPP5A: inpp5a, inpp5l; inositol polyphosphate 5-phosphatase INPP5J/K: inpp5jb, inpp5ka, inpp5ja, inpp5kb.
1D-myo-Inositol 1,4-bisphosphate <=> myo-Inositol 4-phosphate. 1D-myo-Inositol 1,4-bisphosphate + H2O <=> myo-Inositol 4-phosphate + Orthophosphate (R03393, EC 3.1.3.57). Catalysed by inositol polyphosphate 1-phosphatase: inpp1.
myo-Inositol 4-phosphate <=> myo-Inositol. myo-Inositol 4-phosphate + H2O <=> myo-Inositol + Orthophosphate (R01186, EC 3.1.3.25). Catalysed by myo-inositol-1(or 4)-monophosphatase: impa2, impa1.
D-myo-Inositol 1,4,5-trisphosphate <=> 1D-myo-Inositol 1,3,4,5-tetrakisphosphate. 1D-myo-Inositol 1,3,4,5-tetrakisphosphate + H2O <=> D-myo-Inositol 1,4,5-trisphosphate + Orthophosphate (R03434, EC 3.1.3.62). Catalysed by multiple inositol-polyphosphate phosphatase / 2,3-bisphosphoglycerate 3-phosphatase: minpp1b, 132851941.
1D-myo-Inositol 1,3,4,5-tetrakisphosphate <=> 1D-myo-Inositol 1,3,4-trisphosphate. ATP + 1D-myo-Inositol 1,3,4-trisphosphate <=> ADP + 1D-myo-Inositol 1,3,4,5-tetrakisphosphate (R03428, EC 2.7.1.159). Catalysed by inositol-1,3,4-trisphosphate 5/6-kinase / inositol-tetrakisphosphate 1-kinase: itpk1a, itpk1b, 132858242.
D-myo-Inositol 1,4,5-trisphosphate <=> 1D-myo-Inositol 1,4,5,6-tetrakisphosphate. ATP + D-myo-Inositol 1,4,5-trisphosphate <=> ADP + 1D-myo-Inositol 1,4,5,6-tetrakisphosphate (R05800, EC 2.7.1.151). Catalysed by inositol-polyphosphate multikinase: ipmkb, ipmka.
1D-myo-Inositol 1,4,5,6-tetrakisphosphate <=> 1D-myo-Inositol 1,3,4,5,6-pentakisphosphate. ATP + 1D-myo-Inositol 1,4,5,6-tetrakisphosphate <=> ADP + 1D-myo-Inositol 1,3,4,5,6-pentakisphosphate (R05801, EC 2.7.1.151). Catalysed by inositol-polyphosphate multikinase: ipmkb, ipmka.
Putrescine <=> 4-Aminobutyraldehyde. Putrescine + Oxygen + H2O <=> 4-Aminobutyraldehyde + Ammonia + Hydrogen peroxide (R01151, EC 1.4.3.22). Catalysed by diamine oxidase: aoc1.
4-Aminobutyraldehyde <=> 4-Aminobutanoate. 4-Aminobutyraldehyde + NADP+ + H2O <=> 4-Aminobutanoate + NADPH + H+ (R01986, EC 1.2.1.3). Catalysed by aldehyde dehydrogenase (NAD+): 132855144, 132857677, aldh3a2a, aldh3a2b, aldh16a1; aldehyde dehydrogenase family 9 member A1: aldh9a1b, aldh9a1a.1; aldehyde dehydrogenase family 7 member A1: aldh7a1.
4-Aminobutyraldehyde <=> 4-Aminobutanoate. 4-Aminobutyraldehyde + NAD+ + H2O <=> 4-Aminobutanoate + NADH + H+ (R02549, EC 1.2.1.3). Catalysed by aldehyde dehydrogenase (NAD+): 132855144, 132857677, aldh3a2a, aldh3a2b, aldh16a1; aldehyde dehydrogenase family 9 member A1: aldh9a1b, aldh9a1a.1; aldehyde dehydrogenase family 7 member A1: aldh7a1.
N-Methylputrescine <=> 1-Methylpyrrolinium. N-Methylputrescine + Oxygen + H+ <=> 1-Methylpyrrolinium + Hydrogen peroxide + Ammonia (R04027, EC 1.4.3.21). Catalysed by primary-amine oxidase: aoc2.
Putrescine <=> N-Acetylputrescine. Acetyl-CoA + Putrescine <=> CoA + N-Acetylputrescine (R01154, EC 2.3.1.57). Catalysed by diamine N-acetyltransferase: sat2b (132840876), 132841138, 132841139, sat2a.1 (132848658).
Spermidine <=> Spermine. S-Adenosylmethioninamine + Spermidine <=> 5'-Methylthioadenosine + Spermine (R02869, EC 2.5.1.22). Catalysed by spermine synthase: sms (132860145).
5-Hydroxy-L-tryptophan <=> 5-Hydroxy-N-formylkynurenine. 5-Hydroxy-L-tryptophan + Oxygen <=> 5-Hydroxy-N-formylkynurenine (R02702, EC 1.13.11.52). Catalysed by indoleamine 2,3-dioxygenase: ido1.
5-Hydroxy-N-formylkynurenine <=> 5-Hydroxykynurenine. 5-Hydroxy-N-formylkynurenine + H2O <=> 5-Hydroxykynurenine + Formate (R04911, EC 3.5.1.9). Catalysed by arylformamidase: afmid.
L-Noradrenaline <=> 3,4-Dihydroxymandelaldehyde. L-Noradrenaline + H2O + Oxygen <=> 3,4-Dihydroxymandelaldehyde + Ammonia + Hydrogen peroxide (R02532, EC 1.4.3.4). Catalysed by monoamine oxidase: maoa, si:ch211-127i16.2.
3,4-Dihydroxymandelaldehyde <=> L-Adrenaline. L-Adrenaline + H2O + Oxygen <=> 3,4-Dihydroxymandelaldehyde + Methylamine + Hydrogen peroxide (R02919, EC 1.4.3.4). Catalysed by monoamine oxidase: maoa, si:ch211-127i16.2.
L-Adrenaline <=> L-Metanephrine. S-Adenosyl-L-methionine + L-Adrenaline <=> S-Adenosyl-L-homocysteine + L-Metanephrine (R02920, EC 2.1.1.6). Catalysed by catechol O-methyltransferase: comta, 132855524, tomt.
L-Metanephrine <=> 3-Methoxy-4-hydroxyphenylglycolaldehyde. L-Metanephrine + H2O + Oxygen <=> 3-Methoxy-4-hydroxyphenylglycolaldehyde + Hydrogen peroxide + Methylamine (R04894, EC 1.4.3.4). Catalysed by monoamine oxidase: maoa, si:ch211-127i16.2.
3-Methoxy-4-hydroxyphenylglycolaldehyde <=> 3-Methoxy-4-hydroxymandelate. 3-Methoxy-4-hydroxyphenylglycolaldehyde + NAD+ + H2O <=> 3-Methoxy-4-hydroxymandelate + NADH + H+ (R04891, EC 1.2.1.5). Catalysed by aldehyde dehydrogenase (NAD(P)+): aldh3b1.
3-Methoxy-4-hydroxyphenylglycolaldehyde <=> 3-Methoxy-4-hydroxymandelate. 3-Methoxy-4-hydroxyphenylglycolaldehyde + NADP+ + H2O <=> 3-Methoxy-4-hydroxymandelate + NADPH + H+ (R04892, EC 1.2.1.5). Catalysed by aldehyde dehydrogenase (NAD(P)+): aldh3b1.
3,4-Dihydroxymandelaldehyde <=> 3,4-Dihydroxyphenylethyleneglycol. 3,4-Dihydroxyphenylethyleneglycol + NAD+ <=> 3,4-Dihydroxymandelaldehyde + NADH + H+ (R04880, EC 1.1.1.1). Catalysed by S-(hydroxymethyl)glutathione dehydrogenase / alcohol dehydrogenase: 132847179, adh5, 132856394, 132856395.
3,4-Dihydroxyphenylethyleneglycol <=> 3-Methoxy-4-hydroxyphenylethyleneglycol. S-Adenosyl-L-methionine + 3,4-Dihydroxyphenylethyleneglycol <=> S-Adenosyl-L-homocysteine + 3-Methoxy-4-hydroxyphenylethyleneglycol (R04881, EC 2.1.1.6). Catalysed by catechol O-methyltransferase: comta, 132855524, tomt.
3,4-Dihydroxymandelaldehyde <=> 3,4-Dihydroxymandelate. 3,4-Dihydroxymandelaldehyde + NAD+ + H2O <=> 3,4-Dihydroxymandelate + NADH + H+ (R04882, EC 1.2.1.5). Catalysed by aldehyde dehydrogenase (NAD(P)+): aldh3b1.
3,4-Dihydroxymandelate <=> 3-Methoxy-4-hydroxymandelate. S-Adenosyl-L-methionine + 3,4-Dihydroxymandelate <=> S-Adenosyl-L-homocysteine + 3-Methoxy-4-hydroxymandelate (R04887, EC 2.1.1.6). Catalysed by catechol O-methyltransferase: comta, 132855524, tomt.
3,4-Dihydroxymandelaldehyde <=> 3,4-Dihydroxymandelate. 3,4-Dihydroxymandelaldehyde + NADP+ + H2O <=> 3,4-Dihydroxymandelate + NADPH + H+ (R04883, EC 1.2.1.5). Catalysed by aldehyde dehydrogenase (NAD(P)+): aldh3b1.
L-Noradrenaline <=> L-Normetanephrine. S-Adenosyl-L-methionine + L-Noradrenaline <=> S-Adenosyl-L-homocysteine + L-Normetanephrine (R02534, EC 2.1.1.6). Catalysed by catechol O-methyltransferase: comta, 132855524, tomt.
L-Normetanephrine <=> 3-Methoxy-4-hydroxyphenylglycolaldehyde. L-Normetanephrine + H2O + Oxygen <=> 3-Methoxy-4-hydroxyphenylglycolaldehyde + Ammonia + Hydrogen peroxide (R04893, EC 1.4.3.4). Catalysed by monoamine oxidase: maoa, si:ch211-127i16.2.
L-Glutamate 5-semialdehyde <=> L-Glutamate. L-Glutamate 5-semialdehyde + NAD+ + H2O <=> L-Glutamate + NADH + H+ (R00245, EC 1.2.1.88). Catalysed by 1-pyrroline-5-carboxylate dehydrogenase: aldh4a1.
3'-Phosphoadenylyl sulfate <=> Adenylyl sulfate. 3'-Phosphoadenylyl sulfate + H2O <=> Adenylyl sulfate + Orthophosphate (R00508, EC 3.1.3.7). Catalysed by 3'(2'), 5'-bisphosphate nucleotidase: bpnt1 (132843188); Golgi-resident PAP phosphatase: bpnt2 (132844285).
D-Galactose <=> Galactitol. D-Galactose + NADH + H+ <=> Galactitol + NAD+ (R01093, EC 1.1.1.21). Catalysed by aldehyde reductase: akr1b1.2.
D-Galactose <=> Galactitol. D-Galactose + NADPH + H+ <=> Galactitol + NADP+ (R01095, EC 1.1.1.21). Catalysed by aldehyde reductase: akr1b1.2.
UDP-alpha-D-galactose <=> Lactose. UDP-alpha-D-galactose + D-Glucose <=> UDP + Lactose (R00503, EC 2.4.1.22). Catalysed by beta-1,4-galactosyltransferase 1: b4galt1, 132861211, b4galt1l; beta-1,4-galactosyltransferase 2: b4galt2.
Lactose <=> alpha-D-Glucose + D-Galactose. Lactose + H2O <=> alpha-D-Glucose + D-Galactose (R01678, EC 3.2.1.108, 3.2.1.23). Catalysed by lactase-phlorizin hydrolase: 132850354; beta-galactosidase: glb1.
1-Alkyl-2-acylglycerol <=> 1-Alkyl-2-acylglycerophosphoethanolamine. CDP-ethanolamine + 1-Alkyl-2-acylglycerol <=> CMP + 1-Alkyl-2-acylglycerophosphoethanolamine (R06364, EC 2.7.8.1). Catalysed by ethanolaminephosphotransferase: selenoi; choline/ethanolamine phosphotransferase: 132838335, cept1a.
sn-Glycerol 3-phosphate <=> Glycerone phosphate. sn-Glycerol 3-phosphate + NAD+ <=> Glycerone phosphate + NADH + H+ (R00842, EC 1.1.1.8). Catalysed by glycerol-3-phosphate dehydrogenase (NAD+): gpd1b (132838183), gpd1l (132845696), gpd1a (132854084), gpd1c (132856752).
sn-Glycerol 3-phosphate <=> Glycerol. ATP + Glycerol <=> ADP + sn-Glycerol 3-phosphate (R00847, EC 2.7.1.30). Catalysed by glycerol kinase: gk (132839589), 132849874.
sn-Glycerol 3-phosphate <=> Glycerone phosphate. sn-Glycerol 3-phosphate + FAD <=> Glycerone phosphate + FADH2 (R00848, EC 1.1.5.3). Catalysed by glycerol-3-phosphate dehydrogenase: gpd2 (132844999).
Acylglycerone phosphate <=> O-Alkylglycerone phosphate. Acylglycerone phosphate + Long-chain alcohol <=> O-Alkylglycerone phosphate + Long-chain acid anion (R04311, EC 2.5.1.26). Catalysed by alkyldihydroxyacetonephosphate synthase: agps (132850238).
1-Alkyl-2-acetyl-sn-glycerol <=> 2-Acetyl-1-alkyl-sn-glycero-3-phosphocholine. CDP-choline + 1-Alkyl-2-acetyl-sn-glycerol <=> CMP + 2-Acetyl-1-alkyl-sn-glycero-3-phosphocholine (R04321, EC 2.7.8.2). Catalysed by diacylglycerol cholinephosphotransferase: chpt1; choline/ethanolamine phosphotransferase: 132838335, cept1a.
2-Acetyl-1-alkyl-sn-glycero-3-phosphocholine <=> 1-Organyl-2-lyso-sn-glycero-3-phosphocholine. Acetyl-CoA + 1-Organyl-2-lyso-sn-glycero-3-phosphocholine <=> CoA + 2-Acetyl-1-alkyl-sn-glycero-3-phosphocholine (R03437, EC 2.3.1.67). Catalysed by lysophosphatidylcholine acyltransferase / lyso-PAF acetyltransferase: lpcat2 (132838990), lpcat1 (132842195), 132846344; lysophospholipid acyltransferase: lpcat4 (132841773).
1-Organyl-2-lyso-sn-glycero-3-phosphocholine <=> 1-Radyl-2-acyl-sn-glycero-3-phosphocholine. Acyl-CoA + 1-Organyl-2-lyso-sn-glycero-3-phosphocholine <=> CoA + 1-Radyl-2-acyl-sn-glycero-3-phosphocholine (R03438, EC 2.3.1.23). Catalysed by lysophosphatidylcholine acyltransferase / lyso-PAF acetyltransferase: lpcat2, lpcat1, 132846344.
1-Organyl-2-lyso-sn-glycero-3-phosphocholine <=> 1-Radyl-2-acyl-sn-glycero-3-phosphocholine. 1-Radyl-2-acyl-sn-glycero-3-phosphocholine + H2O <=> 1-Organyl-2-lyso-sn-glycero-3-phosphocholine + Carboxylate (R07387, EC 3.1.1.4). Catalysed by secretory phospholipase A2: pla2g10, 132839705, pla2g12b, pla2g12a, pla2g1b, 132855183, proca1, pla2g3, 132863152; phospholipase B1, membrane-associated: si:dkey-177p2.18, 132843263, plb1, 132852710; cytosolic phospholipase A2: pla2g4ab, 132852018, 132852019, pla2g4aa; calcium-independent phospholipase A2: pla2g6; HRAS-like suppressor 3: 132856181.
2-Acetyl-1-alkyl-sn-glycero-3-phosphocholine <=> 1-Organyl-2-lyso-sn-glycero-3-phosphocholine. 2-Acetyl-1-alkyl-sn-glycero-3-phosphocholine + H2O <=> 1-Organyl-2-lyso-sn-glycero-3-phosphocholine + Acetate (R04452, EC 3.1.1.47). Catalysed by platelet-activating factor acetylhydrolase: pla2g7 (132843508); platelet-activating factor acetylhydrolase IB subunit alpha: pafah1b1a (132857771), pafah1b1b (132859666); platelet-activating factor acetylhydrolase IB subunit beta/gamma: pafah1b2 (132841332), pafah1b3 (132846113).
1,2-Diacyl-sn-glycerol <=> Phosphatidate. ATP + 1,2-Diacyl-sn-glycerol <=> ADP + Phosphatidate (R02240, EC 2.7.1.107). Catalysed by diacylglycerol kinase (ATP): dgkza (132838684), dgke (132845043), si:dkey-172j4.3 (132848805), dgkh (132850178), dgkg (132850194), dgkzb (132857150), 132858074, dgki (132859126), 132861384, dgkaa (132861953).
N-Acetyl-D-glucosamine 6-phosphate <=> D-Glucosamine 6-phosphate. N-Acetyl-D-glucosamine 6-phosphate + H2O <=> D-Glucosamine 6-phosphate + Acetate (R02059, EC 3.5.1.25). Catalysed by N-acetylglucosamine-6-phosphate deacetylase: amdhd2 (132842594).
cis-4-Hydroxy-D-proline <=> 1-Pyrroline-4-hydroxy-2-carboxylate. cis-4-Hydroxy-D-proline + Oxygen <=> 1-Pyrroline-4-hydroxy-2-carboxylate + Hydrogen peroxide (R04221, EC 1.4.3.3). Catalysed by D-amino-acid oxidase: 132855341.
3-(Methylthio)propanoate <=> 1,2-Dihydroxy-5-(methylthio)pent-1-en-3-one. 1,2-Dihydroxy-5-(methylthio)pent-1-en-3-one + Oxygen <=> 3-(Methylthio)propanoate + Formate + CO (R07363, EC 1.13.11.53). Catalysed by 1,2-dihydroxy-3-keto-5-methylthiopentene dioxygenase: adi1.
Ethylene oxide <=> Ethylene glycol. Ethylene oxide + H2O <=> Ethylene glycol (R05842, EC 3.3.2.10). Catalysed by soluble epoxide hydrolase / lipid-phosphate phosphatase: ephx2 (132852359).
Phytic acid <=> 1-Diphosinositol pentakisphosphate. ATP + Phytic acid <=> ADP + 1-Diphosinositol pentakisphosphate (R05799, EC 2.7.4.24). Catalysed by inositol-hexakisphosphate/diphosphoinositol-pentakisphosphate 1-kinase: ppip5k1a (132838526), ppip5k1b (132856437), ppip5k2 (132862872).
1-Diphosinositol pentakisphosphate <=> 1D-myo-Inositol 1,5-bis(diphosphate) 2,3,4,6-tetrakisphosphate. ATP + 1-Diphosinositol pentakisphosphate <=> ADP + 1D-myo-Inositol 1,5-bis(diphosphate) 2,3,4,6-tetrakisphosphate (R10548, EC 2.7.4.21). Catalysed by inositol-hexakisphosphate 5-kinase: ip6k1 (132837916), ip6k2b (132844217), ip6k2a (132844493).
Phytic acid <=> 5-PP-InsP5. ATP + Phytic acid <=> ADP + 5-PP-InsP5 (R09087, EC 2.7.4.21). Catalysed by inositol-hexakisphosphate 5-kinase: ip6k1, ip6k2b, ip6k2a.
5-PP-InsP5 <=> 1D-myo-Inositol 1,5-bis(diphosphate) 2,3,4,6-tetrakisphosphate. ATP + 5-PP-InsP5 <=> ADP + 1D-myo-Inositol 1,5-bis(diphosphate) 2,3,4,6-tetrakisphosphate (R08964, EC 2.7.4.24). Catalysed by inositol-hexakisphosphate/diphosphoinositol-pentakisphosphate 1-kinase: ppip5k1a, ppip5k1b, ppip5k2.
Calcidiol <=> Secalciferol. Calcidiol + 2 Reduced adrenal ferredoxin + 2 H+ + Oxygen <=> Secalciferol + 2 Oxidized adrenal ferredoxin + H2O (R09516, EC 1.14.15.16). Catalysed by vitamin D3 24-hydroxylase: cyp24a1 (132844614).
Calcitriol <=> Calcitetrol. Calcitriol + 2 Reduced adrenal ferredoxin + 2 H+ + Oxygen <=> Calcitetrol + 2 Oxidized adrenal ferredoxin + H2O (R09515, EC 1.14.15.16). Catalysed by vitamin D3 24-hydroxylase: cyp24a1.
1-Acylglycerol <=> 1-Acyl-sn-glycerol 3-phosphate. ATP + 1-Acylglycerol <=> ADP + 1-Acyl-sn-glycerol 3-phosphate (R02757, EC 2.7.1.94). Catalysed by acylglycerol kinase: agk (132851216).
1-Acylglycerol <=> 1,2-Diacyl-sn-glycerol. Acyl-CoA + 1-Acylglycerol <=> CoA + 1,2-Diacyl-sn-glycerol (R03755, EC 2.3.1.22). Catalysed by 2-acylglycerol O-acyltransferase 2: mogat3a (132862772), mogat2 (132863615).
1-Acylglycerol <=> 1,2-Diacyl-sn-glycerol. 2,3-Dehydroacyl-CoA + 1-Acylglycerol <=> CoA + 1,2-Diacyl-sn-glycerol (R03756, EC 2.3.1.22). Catalysed by 2-acylglycerol O-acyltransferase 2: mogat3a, mogat2.
Globotriaosylceramide <=> Globoside. H2O + Globoside <=> N-Acetyl-D-galactosamine + Globotriaosylceramide (R05963, EC 3.2.1.52). Catalysed by hexosaminidase: hexb, hexa.
Galactosylgloboside <=> Monosialylgalactosylgloboside. CMP-N-acetylneuraminate + Galactosylgloboside <=> CMP + Monosialylgalactosylgloboside (R05967, EC 2.4.3.2). Catalysed by beta-galactoside alpha-2,3-sialyltransferase (sialyltransferase 4A): 132856857; beta-galactoside alpha-2,3-sialyltransferase (sialyltransferase 4B): st3gal2.
Monosialylgalactosylgloboside <=> V3(NeuAc)2-Gb5Cer. Monosialylgalactosylgloboside + CMP-N-acetylneuraminate <=> V3(NeuAc)2-Gb5Cer + CMP (R13175, EC 2.4.3.8). Catalysed by alpha-N-acetylneuraminate alpha-2,8-sialyltransferase (sialyltransferase 8A): st8sia1.
GM3 <=> GM2. UDP-N-acetyl-D-galactosamine + GM3 <=> UDP + GM2 (R05939, EC 2.4.1.92). Catalysed by (N-Acetylneuraminyl)-galactosylglucosylceramide N-acetylgalactosaminyltransferase: b4galnt1b (132844148), b4galnt1a (132862228).
GM2 <=> GM1. UDP-D-galactose + GM2 <=> UDP + GM1 (R05941, EC 2.4.1.62). Catalysed by ganglioside galactosyltransferase: b3galt4 (132853902).
GM1 <=> GD1a. CMP-N-acetylneuraminate + GM1 <=> CMP + GD1a (R05942, EC 2.4.3.2). Catalysed by beta-galactoside alpha-2,3-sialyltransferase (sialyltransferase 4A): 132856857; beta-galactoside alpha-2,3-sialyltransferase (sialyltransferase 4B): st3gal2.
GD1a <=> GT1a. CMP-N-acetylneuraminate + GD1a <=> CMP + GT1a (R05943, EC 2.4.3.-). Catalysed by alpha-N-acetyl-neuraminate alpha-2,8-sialyltransferase (sialyltransferase 8E): st8sia5.
GM2 <=> GM1. GM1 + H2O <=> GM2 + D-Galactose (R06010, EC 3.2.1.23). Catalysed by beta-galactosidase: glb1.
GM3 <=> GM2. GM2 + H2O <=> GM3 + N-Acetyl-D-galactosamine (R06004, EC 3.2.1.52). Catalysed by hexosaminidase: hexb, hexa.
GD3 <=> GD2. UDP-N-acetyl-D-galactosamine + GD3 <=> UDP + GD2 (R05946, EC 2.4.1.92). Catalysed by (N-Acetylneuraminyl)-galactosylglucosylceramide N-acetylgalactosaminyltransferase: b4galnt1b, b4galnt1a.
GD2 <=> GD1b. UDP-D-galactose + GD2 <=> UDP + GD1b (R05948, EC 2.4.1.62). Catalysed by ganglioside galactosyltransferase: b3galt4.
GD1b <=> GT1b. CMP-N-acetylneuraminate + GD1b <=> CMP + GT1b (R05949, EC 2.4.3.2). Catalysed by beta-galactoside alpha-2,3-sialyltransferase (sialyltransferase 4A): 132856857; beta-galactoside alpha-2,3-sialyltransferase (sialyltransferase 4B): st3gal2.
GT1b <=> GQ1b. CMP-N-acetylneuraminate + GT1b <=> CMP + GQ1b (R05950, EC 2.4.99.-). Catalysed by alpha-N-acetyl-neuraminate alpha-2,8-sialyltransferase (sialyltransferase 8E): st8sia5.
GT3 <=> GT2. UDP-N-acetyl-D-galactosamine + GT3 <=> UDP + GT2 (R05952, EC 2.4.1.92). Catalysed by (N-Acetylneuraminyl)-galactosylglucosylceramide N-acetylgalactosaminyltransferase: b4galnt1b, b4galnt1a.
GT2 <=> GT1c. UDP-D-galactose + GT2 <=> UDP + GT1c (R05953, EC 2.4.1.62). Catalysed by ganglioside galactosyltransferase: b3galt4.
Choline phosphate <=> Choline. Choline phosphate + H2O <=> Choline + Orthophosphate (R06871, EC 3.1.3.75). Catalysed by phosphoethanolamine/phosphocholine phosphatase: 132840663, phospho1 (132861158).
Phosphatidylethanolamine <=> Phosphatidate. Phosphatidylethanolamine + H2O <=> Ethanolamine + Phosphatidate (R02051, EC 3.1.4.4). Catalysed by phospholipase D1/2: pld1b, pld2, si:ch211-168k14.2, pld1a; phospholipase D3/4: pld3, 132852760.
Phosphatidylethanolamine <=> Phosphatidylserine. Phosphatidylethanolamine + L-Serine <=> Phosphatidylserine + Ethanolamine (R07376, EC 2.7.8.29). Catalysed by phosphatidylserine synthase 2: ptdss2 (132856958).
CDP-diacylglycerol <=> Phosphatidylglycerophosphate. CDP-diacylglycerol + sn-Glycerol 3-phosphate <=> CMP + Phosphatidylglycerophosphate (R01801, EC 2.7.8.5). Catalysed by CDP-diacylglycerol---glycerol-3-phosphate 3-phosphatidyltransferase: 132837656.
CDP-diacylglycerol + Phosphatidylglycerol <=> Cardiolipin. Phosphatidylglycerol + CDP-diacylglycerol <=> Cardiolipin + CMP (R02030, EC 2.7.8.41). Catalysed by cardiolipin synthase (CMP-forming): crls1 (132852746).
D-Glucose 6-phosphate <=> D-Glucose. ATP + D-Glucose <=> ADP + D-Glucose 6-phosphate (R00299, EC 2.7.1.1, 2.7.1.2). Catalysed by hexokinase: hk1, hkdc1, hk2; glucokinase: gck.
D-Glucose 6-phosphate <=> D-Glucose. D-Glucose 6-phosphate + H2O <=> D-Glucose + Orthophosphate (R00303, EC 3.1.3.9). Catalysed by glucose-6-phosphatase: g6pc3, 132841591, g6pc1a.1.

Name of this pathway: Metabolic pathways - Tachysurus vachellii
KEGG pathway tvc01100
